Pathway: Biosynthesis of secondary metabolites - Pseudomonas aeruginosa MTB-1 (part 2 of 3)
KEGG pathway paem01110
Organism: Pseudomonas aeruginosa MTB-1 (Prokaryotes > Bacteria > other Gammaproteobacteria > Pseudomonas)
Projected from a reference pathway through KEGG orthologs, so not all of it need apply to this organism.

Cysteine biosynthesis, serine => cysteine (module M00021, complete in this genome):
Step 2: O-Acetyl-L-serine + Hydrogen sulfide <=> L-Cysteine. O-Acetyl-L-serine + Hydrogen sulfide <=> L-Cysteine + Acetate (R00897, EC 2.5.1.47). Catalysed by cysteine synthase: U769_11610, U769_20485.

C5 isoprenoid biosynthesis, non-mevalonate pathway (module M00096, partly present):
Step 1: D-Glyceraldehyde 3-phosphate + Pyruvate <=> 1-Deoxy-D-xylulose 5-phosphate. Pyruvate + D-Glyceraldehyde 3-phosphate <=> 1-Deoxy-D-xylulose 5-phosphate + CO2 (R05636, EC 2.2.1.7). Catalysed by 1-deoxy-D-xylulose-5-phosphate synthase: U769_04620.
Step 2: 1-Deoxy-D-xylulose 5-phosphate <=> 2-C-Methyl-D-erythritol 4-phosphate. 2-C-Methyl-D-erythritol 4-phosphate + NADP+ <=> 1-Deoxy-D-xylulose 5-phosphate + NADPH + H+ (R05688, EC 1.1.1.267). Catalysed by 1-deoxy-D-xylulose-5-phosphate reductoisomerase: U769_06640.
Step 3: 2-C-Methyl-D-erythritol 4-phosphate <=> 4-(Cytidine 5'-diphospho)-2-C-methyl-D-erythritol. 2-C-Methyl-D-erythritol 4-phosphate + CTP <=> 4-(Cytidine 5'-diphospho)-2-C-methyl-D-erythritol + Diphosphate (R05633, EC 2.7.7.60). Catalysed by 2-C-methyl-D-erythritol 4-phosphate cytidylyltransferase: ispD (U769_06725).
Step 4: 4-(Cytidine 5'-diphospho)-2-C-methyl-D-erythritol <=> 2-Phospho-4-(cytidine 5'-diphospho)-2-C-methyl-D-erythritol. 4-(Cytidine 5'-diphospho)-2-C-methyl-D-erythritol + ATP <=> 2-Phospho-4-(cytidine 5'-diphospho)-2-C-methyl-D-erythritol + ADP (R05634, EC 2.7.1.148). Catalysed by 4-diphosphocytidyl-2-C-methyl-D-erythritol kinase: ipk (U769_25555).
Step 5: 2-Phospho-4-(cytidine 5'-diphospho)-2-C-methyl-D-erythritol <=> 2-C-Methyl-D-erythritol 2,4-cyclodiphosphate. 2-Phospho-4-(cytidine 5'-diphospho)-2-C-methyl-D-erythritol <=> 2-C-Methyl-D-erythritol 2,4-cyclodiphosphate + CMP (R05637, EC 4.6.1.12). Catalysed by 2-C-methyl-D-erythritol 2,4-cyclodiphosphate synthase: ispF (U769_06755).
Step 6: 2-C-Methyl-D-erythritol 2,4-cyclodiphosphate <=> 1-Hydroxy-2-methyl-2-butenyl 4-diphosphate. 2-C-Methyl-D-erythritol 2,4-cyclodiphosphate + 2 Reduced ferredoxin <=> 1-Hydroxy-2-methyl-2-butenyl 4-diphosphate + H2O + 2 Oxidized ferredoxin (R08689, EC 1.17.7.1). Catalysed by (E)-4-hydroxy-3-methylbut-2-enyl-diphosphate synthase: U769_05855. Alternatively: 1-Hydroxy-2-methyl-2-butenyl 4-diphosphate + H2O + Oxidized flavodoxin <=> 2-C-Methyl-D-erythritol 2,4-cyclodiphosphate + Reduced flavodoxin (R10859, EC 1.17.7.3). Catalysed by (E)-4-hydroxy-3-methylbut-2-enyl-diphosphate synthase: U769_05855.
Step 7: 1-Hydroxy-2-methyl-2-butenyl 4-diphosphate <=> Isopentenyl diphosphate. 1-Hydroxy-2-methyl-2-butenyl 4-diphosphate + 2 Reduced ferredoxin + 2 H+ <=> Isopentenyl diphosphate + 2 Oxidized ferredoxin + H2O (R05884, EC 1.17.7.4). Catalysed by 4-hydroxy-3-methylbut-2-en-1-yl diphosphate reductase: U769_24970.
Step 8: Isopentenyl diphosphate <=> Dimethylallyl diphosphate. Reaction R01123. No gene is listed for this step.

Lysine biosynthesis, DAP aminotransferase pathway, aspartate => lysine (module M00527, partly present):
Step 1: L-Aspartate <=> 4-Phospho-L-aspartate. Reaction R00480 (U769_21290), as in step 1 of module M00018.
Step 2: 4-Phospho-L-aspartate <=> L-Aspartate 4-semialdehyde. Reaction R02291 (U769_09315), as in step 2 of module M00018.
Step 3: L-Aspartate 4-semialdehyde <=> (2S,4S)-4-Hydroxy-2,3,4,5-tetrahydrodipicolinate. L-Aspartate 4-semialdehyde + Pyruvate <=> (2S,4S)-4-Hydroxy-2,3,4,5-tetrahydrodipicolinate + H2O (R10147, EC 4.3.3.7). Catalysed by 4-hydroxy-tetrahydrodipicolinate synthase: U769_01115, U769_03885, U769_20765.
Step 4: (2S,4S)-4-Hydroxy-2,3,4,5-tetrahydrodipicolinate <=> 2,3,4,5-Tetrahydrodipicolinate. 2,3,4,5-Tetrahydrodipicolinate + NAD+ + H2O <=> (2S,4S)-4-Hydroxy-2,3,4,5-tetrahydrodipicolinate + NADH + H+ (R04198, EC 1.17.1.8). Catalysed by 4-hydroxy-tetrahydrodipicolinate reductase: U769_26135. Alternatively: 2,3,4,5-Tetrahydrodipicolinate + NADP+ + H2O <=> (2S,4S)-4-Hydroxy-2,3,4,5-tetrahydrodipicolinate + NADPH + H+ (R04199, EC 1.17.1.8). Catalysed by 4-hydroxy-tetrahydrodipicolinate reductase: U769_26135.
Step 5: 2,3,4,5-Tetrahydrodipicolinate <=> LL-2,6-Diaminoheptanedioate. Reaction R07613. No gene is listed for this step.
Step 6: LL-2,6-Diaminoheptanedioate <=> meso-2,6-Diaminoheptanedioate (R02735, EC 5.1.1.7). Catalysed by diaminopimelate epimerase: dapF (U769_29050).
Step 7: meso-2,6-Diaminoheptanedioate <=> L-Lysine. meso-2,6-Diaminoheptanedioate <=> L-Lysine + CO2 (R00451, EC 4.1.1.20). Catalysed by diaminopimelate decarboxylase: U769_29045.

Glyoxylate cycle (module M00012, partly present):
Step 1: Acetyl-CoA + Oxaloacetate <=> Citrate. Citrate + CoA <=> Acetyl-CoA + H2O + Oxaloacetate (R00351, EC 2.3.3.1, 2.3.3.5). Catalysed by citrate synthase: gltA (U769_17840); 2-methylcitrate synthase: U769_22180.
Step 2: Citrate <=> cis-Aconitate. Citrate <=> cis-Aconitate + H2O (R01325, EC 4.2.1.3). Catalysed by aconitate hydratase: U769_17945; aconitate hydratase 2 / 2-methylisocitrate dehydratase: U769_16780.
Step 3: cis-Aconitate <=> Isocitrate. Isocitrate <=> cis-Aconitate + H2O (R01900, EC 4.2.1.3). Catalysed by aconitate hydratase: U769_17945; aconitate hydratase 2 / 2-methylisocitrate dehydratase: U769_16780.
Step 4: Isocitrate <=> Glyoxylate. Isocitrate <=> Succinate + Glyoxylate (R00479, EC 4.1.3.1). Catalysed by isocitrate/methylisocitrate lyase: U769_12000.
Step 5: Acetyl-CoA + Glyoxylate <=> (S)-Malate. (S)-Malate + CoA <=> Acetyl-CoA + H2O + Glyoxylate (R00472, EC 2.3.3.9). Catalysed by malate synthase: U769_02470.
Step 6: (S)-Malate <=> Oxaloacetate. Reaction R00342. No gene is listed for this step.

Trehalose biosynthesis, D-glucose-1P => trehalose (module M00565, partly present):
Step 1: D-Glucose 1-phosphate <=> ADP-glucose. Reaction R00948. No gene is listed for this step.
Step 2: ADP-glucose <=> Amylose. ADP-glucose + Amylose <=> ADP + Amylose (R02421, EC 2.4.1.21). Catalysed by starch synthase: U769_14465.
Step 3: Amylose <=> Starch (R02110, EC 2.4.1.18). Catalysed by 1,4-alpha-glucan branching enzyme: U769_14525.
Step 4: Starch <=> Maltodextrin. Starch + n H2O <=> (n+1) Maltodextrin (R11261, EC 3.2.1.68). Catalysed by isoamylase: U769_14490.
Step 5: Maltodextrin <=> 1-alpha-D-[(1->4)-alpha-D-Glucosyl](n-1)-alpha-D-glucopyranoside (R01824, EC 5.4.99.15). Catalysed by (1->4)-alpha-D-glucan 1-alpha-D-glucosylmutase: U769_14480.
Step 6: 1-alpha-D-[(1->4)-alpha-D-Glucosyl](n-1)-alpha-D-glucopyranoside <=> alpha,alpha-Trehalose. 1-alpha-D-[(1->4)-alpha-D-Glucosyl](n-1)-alpha-D-glucopyranoside + H2O <=> alpha,alpha-Trehalose + Maltodextrin (R11256, EC 3.2.1.141). Catalysed by maltooligosyltrehalose trehalohydrolase: U769_14470.

Ornithine-ammonia cycle (module M00978, partly present):
Step 1: Ammonia <=> L-Glutamine. ATP + L-Glutamate + Ammonia <=> ADP + Orthophosphate + L-Glutamine (R00253, EC 6.3.1.2). Catalysed by glutamine synthetase: U769_01515, U769_01525, U769_08065, U769_15080, U769_17925, glnA (U769_27955), U769_30235, U769_30305.
Step 2: L-Glutamine <=> Carbamoyl phosphate. 2 ATP + L-Glutamine + HCO3- + H2O <=> 2 ADP + Orthophosphate + L-Glutamate + Carbamoyl phosphate (R00575, EC 6.3.5.5). Catalysed by carbamoyl-phosphate synthase large subunit: carB (U769_26120); carbamoyl-phosphate synthase small subunit: U769_26130.
Step 3: Carbamoyl phosphate <=> L-Citrulline. Carbamoyl phosphate + L-Ornithine <=> Orthophosphate + L-Citrulline (R01398, EC 2.1.3.3). Catalysed by ornithine carbamoyltransferase: U769_07210, U769_28500.
Step 4: L-Citrulline <=> N-(L-Arginino)succinate. ATP + L-Citrulline + L-Aspartate <=> AMP + Diphosphate + N-(L-Arginino)succinate (R01954, EC 6.3.4.5). Catalysed by argininosuccinate synthase: U769_07270.
Step 5: N-(L-Arginino)succinate <=> L-Arginine. N-(L-Arginino)succinate <=> Fumarate + L-Arginine (R01086, EC 4.3.2.1). Catalysed by argininosuccinate lyase: U769_28970.
Step 6: L-Arginine <=> CO2 + Ammonia. Reaction R13308. No gene is listed for this step.

C10-C20 isoprenoid biosynthesis, bacteria (module M00364, partly present):
Step 1: Dimethylallyl diphosphate + Isopentenyl diphosphate <=> Geranyl diphosphate. Dimethylallyl diphosphate + Isopentenyl diphosphate <=> Diphosphate + Geranyl diphosphate (R01658, EC 2.5.1.1). Catalysed by geranylgeranyl diphosphate synthase, type II: U769_04625.
Step 2: Geranyl diphosphate + Isopentenyl diphosphate <=> trans,trans-Farnesyl diphosphate. Geranyl diphosphate + Isopentenyl diphosphate <=> Diphosphate + trans,trans-Farnesyl diphosphate (R02003, EC 2.5.1.10). Catalysed by geranylgeranyl diphosphate synthase, type II: U769_04625.
Step 3: trans,trans-Farnesyl diphosphate + Isopentenyl diphosphate <=> Geranylgeranyl diphosphate. trans,trans-Farnesyl diphosphate + Isopentenyl diphosphate <=> Diphosphate + Geranylgeranyl diphosphate (R02061, EC 2.5.1.29). Catalysed by geranylgeranyl diphosphate synthase, type II: U769_04625.

Further reactions:
* 3-Oxo-OPC8-CoA <=> OPC6-CoA. OPC6-CoA + Acetyl-CoA <=> CoA + 3-Oxo-OPC8-CoA (R07891, EC 2.3.1.16). Catalysed by acetyl-CoA acyltransferase: U769_07520, fadA (U769_09865), U769_10240.
* 3-Oxo-OPC6-CoA <=> OPC4-CoA. OPC4-CoA + Acetyl-CoA <=> CoA + 3-Oxo-OPC6-CoA (R07895, EC 2.3.1.16). Catalysed by acetyl-CoA acyltransferase: U769_07520, fadA, U769_10240.
* 3-Oxo-OPC4-CoA <=> (+)-7-Isojasmonic acid CoA. (+)-7-Isojasmonic acid CoA + Acetyl-CoA <=> CoA + 3-Oxo-OPC4-CoA (R07899, EC 2.3.1.16). Catalysed by acetyl-CoA acyltransferase: U769_07520, fadA, U769_10240.
* Acetyl-CoA <=> Acetoacetyl-CoA. 2 Acetyl-CoA <=> CoA + Acetoacetyl-CoA (R00238, EC 2.3.1.16, 2.3.1.9). Catalysed by acetyl-CoA C-acetyltransferase: U769_05215, U769_12450, U769_15275, U769_17040, U769_26270; acetyl-CoA acyltransferase: U769_07520, fadA, U769_10240.
* trans-Anhydromevalonate 5-phosphate <=> Isopentenyl phosphate. trans-Anhydromevalonate 5-phosphate <=> Isopentenyl phosphate + CO2 (R12895, EC 4.1.1.126). Catalysed by flavin prenyltransferase: U769_04745.
* Chorismate <=> Isochorismate (R01717, EC 5.4.4.2). Catalysed by salicylate biosynthesis isochorismate synthase: U769_03695.
* 1,4-Dihydroxy-2-naphthoyl-CoA <=> 1,4-Dihydroxy-2-naphthoate. 1,4-Dihydroxy-2-naphthoyl-CoA + H2O <=> 1,4-Dihydroxy-2-naphthoate + CoA (R07262, EC 3.1.2.28). Catalysed by 1,4-dihydroxy-2-naphthoyl-CoA hydrolase: U769_17655.
* 2-Phosphoglycolate <=> Glycolate. 2-Phosphoglycolate + H2O <=> Glycolate + Orthophosphate (R01334, EC 3.1.3.18). Catalysed by phosphoglycolate phosphatase: U769_00350, U769_03110, U769_10065.
* Glycolate + Oxygen <=> Glyoxylate + Hydrogen peroxide (R00475, EC 1.1.3.15). Catalysed by glycolate dehydrogenase FAD-linked subunit: U769_29430; glycolate dehydrogenase FAD-binding subunit: glcE (U769_29425); glycolate dehydrogenase iron-sulfur subunit: glcF (U769_29420).
* Hydrogen peroxide <=> Oxygen. 2 Hydrogen peroxide <=> Oxygen + 2 H2O (R00009, EC 1.11.1.6). Catalysed by catalase: U769_03670, katE (U769_14555), U769_25260.
* Glyoxylate + L-Glutamate <=> 2-Oxoglutarate + Glycine. Glycine + 2-Oxoglutarate <=> Glyoxylate + L-Glutamate (R00372, EC 2.6.1.-). Catalysed by 2-aminoadipate transaminase: U769_17470.
* Glycine <=> L-Serine. 5,10-Methylenetetrahydrofolate + Glycine + H2O <=> Tetrahydrofolate + L-Serine (R00945, EC 2.1.2.1). Catalysed by glycine hydroxymethyltransferase: glyA (U769_13005), glyA (U769_25205), glyA (U769_29760).
* Hydroxypyruvate <=> D-Glycerate. D-Glycerate + NAD+ <=> Hydroxypyruvate + NADH + H+ (R01388, EC 1.1.1.29, 1.1.1.81). Catalysed by glycerate dehydrogenase: U769_25330; glyoxylate/hydroxypyruvate/2-ketogluconate reductase: U769_05375.
* Hydroxypyruvate <=> D-Glycerate. D-Glycerate + NADP+ <=> Hydroxypyruvate + NADPH + H+ (R01392, EC 1.1.1.79, 1.1.1.81). Catalysed by glyoxylate/hydroxypyruvate/2-ketogluconate reductase: U769_05375.
* Glycine <=> Ammonia. Glycine + Tetrahydrofolate + NAD+ <=> 5,10-Methylenetetrahydrofolate + Ammonia + CO2 + NADH + H+ (R01221, EC 1.4.1.27). Catalysed by glycine cleavage system P protein (glycine dehydrogenase): U769_13000, U769_28710; dihydrolipoyl dehydrogenase: U769_13955, U769_17805, U769_26505; glycine cleavage system T protein (aminomethyltransferase): gcvT (U769_13015), gcvT (U769_28720); glycine cleavage system H protein: U769_08775, U769_12995, U769_26325, U769_28715.
* Demethylmenaquinol <=> Menaquinol. Demethylmenaquinol + S-Adenosyl-L-methionine <=> Menaquinol + S-Adenosyl-L-homocysteine (R09736, EC 2.1.1.163). Catalysed by demethylmenaquinone methyltransferase / 2-methoxy-6-polyprenyl-1,4-benzoquinol methylase: ubiE.
* 3,4-Dihydroxy-L-phenylalanine <=> 4,5-seco-Dopa. 3,4-Dihydroxy-L-phenylalanine + Oxygen <=> 4,5-seco-Dopa (R08836, EC 1.13.11.-). Catalysed by 4,5-DOPA dioxygenase extradiol: U769_10760.
* D-Fructose 6-phosphate <=> D-Mannose 6-phosphate. D-Mannose 6-phosphate <=> D-Fructose 6-phosphate (R00772, EC 5.3.1.8). Catalysed by mannose-1-phosphate guanylyltransferase / mannose-6-phosphate isomerase: U769_07140, U769_14045, U769_29955.
* D-Mannose 6-phosphate <=> D-Mannose 1-phosphate (R01818, EC 5.4.2.8). Catalysed by phosphomannomutase / phosphoglucomutase: U769_29265.
* D-Mannose 1-phosphate <=> GDP-mannose. GTP + D-Mannose 1-phosphate <=> Diphosphate + GDP-mannose (R00885, EC 2.7.7.13). Catalysed by mannose-1-phosphate guanylyltransferase / mannose-6-phosphate isomerase: U769_07140, U769_14045, U769_29955.
* Anthraniloyl-CoA <=> 2-Methylquinolin-4-ol. Anthraniloyl-CoA + 2 Malonyl-CoA <=> 2-Methylquinolin-4-ol + 3 CO2 + 3 CoA (R12049, EC 2.3.1.-). Catalysed by acyl carrier protein: U769_08175, acpP (U769_10105), U769_16310.
* Indoleglycerol phosphate <=> Indole. Indoleglycerol phosphate <=> Indole + D-Glyceraldehyde 3-phosphate (R02340, EC 4.2.1.20). Catalysed by tryptophan synthase alpha chain: trpA; tryptophan synthase beta chain: U769_00185.
* L-Methionine <=> S-Adenosyl-L-methionine. Orthophosphate + Diphosphate + S-Adenosyl-L-methionine <=> ATP + L-Methionine + H2O (R00177, EC 2.5.1.6). Catalysed by S-adenosylmethionine synthetase: U769_02790.
* L-4-Hydroxyphenylglycine + L-Arginine + L-Serine <=> Nocardicin G. 5 ATP + 3 L-4-Hydroxyphenylglycine + L-Arginine + L-Serine + H2O <=> 5 AMP + 5 Diphosphate + Nocardicin G + L-4-Hydroxyphenylglycyl-L-arginine (R10880). Catalysed by MbtH protein: U769_13175.
* N6-Hydroxy-L-lysine <=> N6-Acetyl-N6-hydroxy-L-lysine. Acetyl-CoA + N6-Hydroxy-L-lysine <=> CoA + N6-Acetyl-N6-hydroxy-L-lysine (R03168, EC 2.3.1.102). Catalysed by acetyl CoA:N6-hydroxylysine acetyl transferase: U769_13095.
* Siroheme <=> 12,18-Didecarboxysiroheme. Siroheme <=> 12,18-Didecarboxysiroheme + 2 CO2 (R12000, EC 4.1.1.111). Catalysed by siroheme decarboxylase: U769_02610, U769_02615, U769_02620, U769_02625.
* L-Arogenate <=> L-Phenylalanine. L-Arogenate <=> L-Phenylalanine + H2O + CO2 (R00691, EC 4.2.1.51, 4.2.1.91). Catalysed by cyclohexadienyl dehydratase: U769_07415; chorismate mutase / prephenate dehydratase: U769_09085.
* 3-Dehydroshikimate <=> 3,4-Dihydroxybenzoate. 3-Dehydroshikimate <=> 3,4-Dihydroxybenzoate + H2O (R01627, EC 4.2.1.118). Catalysed by 3-dehydroshikimate dehydratase: U769_01215.
* L-Glutamate + L-Cysteine => gamma-L-Glutamyl-L-cysteine. ATP + L-Glutamate + L-Cysteine <=> ADP + Orthophosphate + gamma-L-Glutamyl-L-cysteine (R00894, EC 6.3.2.2). Catalysed by glutamate---cysteine ligase: U769_28660.
* trans,trans-Farnesyl diphosphate <=> di-trans,poly-cis-Undecaprenyl diphosphate. trans,trans-Farnesyl diphosphate + 8 Isopentenyl diphosphate <=> di-trans,poly-cis-Undecaprenyl diphosphate + 8 Diphosphate (R06447, EC 2.5.1.31). Catalysed by undecaprenyl diphosphate synthase: U769_06630.
* trans,trans-Farnesyl diphosphate <=> all-trans-Octaprenyl diphosphate. trans,trans-Farnesyl diphosphate + 5 Isopentenyl diphosphate <=> all-trans-Octaprenyl diphosphate + 5 Diphosphate (R09248, EC 2.5.1.90). Catalysed by octaprenyl-diphosphate synthase: U769_25030.
* Acyl-carrier protein + Malonyl-CoA <=> Malonyl-[acyl-carrier protein]. Malonyl-CoA + Acyl-carrier protein <=> CoA + Malonyl-[acyl-carrier protein] (R01626, EC 2.3.1.39). Catalysed by [acyl-carrier-protein] S-malonyltransferase: U769_10095.
* Acetyl-CoA <=> Malonyl-CoA. ATP + Acetyl-CoA + HCO3- <=> ADP + Orthophosphate + Malonyl-CoA (R00742, EC 6.4.1.2). Catalysed by acetyl-CoA carboxylase, biotin carboxylase subunit: U769_02530, U769_26600; acetyl-CoA carboxylase carboxyl transferase subunit alpha: U769_06695; acetyl-CoA carboxylase carboxyl transferase subunit beta: U769_09340; acetyl-CoA carboxylase biotin carboxyl carrier protein: U769_02525, U769_26595.
* Acetaldehyde <=> Acetate. Acetaldehyde + NAD+ + H2O <=> Acetate + NADH + H+ (R00710, EC 1.2.1.3). Catalysed by aldehyde dehydrogenase (NAD+): U769_26860.
* Acetate <=> Acetyl-CoA. ATP + Acetate + CoA <=> AMP + Diphosphate + Acetyl-CoA (R00235, EC 6.2.1.1). Catalysed by acetyl-CoA synthetase: U769_12440, U769_21375, U769_25995.
* Propanoyl-CoA + Acetyl-CoA <=> 2-Methylacetoacetyl-CoA. Propanoyl-CoA + Acetyl-CoA <=> CoA + 2-Methylacetoacetyl-CoA (R00927, EC 2.3.1.16). Catalysed by acetyl-CoA acyltransferase: U769_07520, fadA, U769_10240.
* cis-beta-D-Glucosyl-2-hydroxycinnamate <=> cis-2-Hydroxycinnamate. cis-beta-D-Glucosyl-2-hydroxycinnamate + H2O <=> cis-2-Hydroxycinnamate + D-Glucose (R04998, EC 3.2.1.21). Catalysed by beta-glucosidase: U769_17095.
* Acetaldehyde <=> Acetate. Acetaldehyde + NADP+ + H2O <=> Acetate + NADPH + H+ (R00711, EC 1.2.1.-). Catalysed by aldehyde dehydrogenase: U769_04730, U769_15355.
* Malonyl-CoA <=> Dodecanoyl-[acyl-carrier protein]. Malonyl-CoA + Acetyl-CoA <=> Dodecanoyl-[acyl-carrier protein] (R11671). Catalysed by 3-oxoacyl-[acyl-carrier protein] reductase: U769_00935, U769_04395, fabG (U769_10100), U769_18410, fabG (U769_23630), U769_26275, U769_30315; enoyl-[acyl-carrier protein] reductase I: U769_16645; [acyl-carrier-protein] S-malonyltransferase: U769_10095.
* 4-Hydroxybenzoyl-CoA <=> 4-Hydroxybenzoate. 4-Hydroxybenzoyl-CoA + H2O <=> 4-Hydroxybenzoate + CoA (R01301, EC 3.1.2.23). Catalysed by 4-hydroxybenzoyl-CoA thioesterase: U769_20940.
* L-Aspartate <=> Oxaloacetate. L-Aspartate + 2-Oxoglutarate <=> Oxaloacetate + L-Glutamate (R00355, EC 2.6.1.1). Catalysed by aspartate aminotransferase: U769_21460.
* Oxaloacetate <=> Phosphoenolpyruvate. ATP + Oxaloacetate <=> ADP + Phosphoenolpyruvate + CO2 (R00341, EC 4.1.1.49). Catalysed by phosphoenolpyruvate carboxykinase (ATP): U769_28605.
* Pyruvate <=> Phosphoenolpyruvate. ATP + Pyruvate + H2O <=> AMP + Phosphoenolpyruvate + Orthophosphate (R00199, EC 2.7.9.2). Catalysed by pyruvate, water dikinase: U769_16865.
* Pyruvate <=> Phosphoenolpyruvate. ATP + Pyruvate <=> ADP + Phosphoenolpyruvate (R00200, EC 2.7.1.40). Catalysed by pyruvate kinase: U769_18270, U769_23320.
* Pyruvate <=> Acetyl-CoA. Pyruvate + CoA + NAD+ <=> Acetyl-CoA + CO2 + NADH + H+ (R00209, EC 1.2.1.104). Catalysed by pyruvate dehydrogenase E1 component: aceE (U769_27450); dihydrolipoyl dehydrogenase: U769_13955, U769_17805, U769_26505; pyruvate dehydrogenase E2 component (dihydrolipoyllysine-residue acetyltransferase): U769_04085, U769_27455.
* 4-Coumarate <=> 4-Hydroxystyrene. 4-Coumarate <=> 4-Hydroxystyrene + CO2 (R02952, EC 4.1.1.102). Catalysed by flavin prenyltransferase: U769_04745.
* Dopamine <=> 3,4-Dihydroxyphenylacetaldehyde. Dopamine + H2O + Oxygen <=> 3,4-Dihydroxyphenylacetaldehyde + Ammonia + Hydrogen peroxide (R04300, EC 1.4.3.4). Catalysed by monoamine oxidase: U769_02170.
* L-Tyrosine <=> 3-(4-Hydroxyphenyl)pyruvate. L-Tyrosine + 2-Oxoglutarate <=> 3-(4-Hydroxyphenyl)pyruvate + L-Glutamate (R00734, EC 2.6.1.1, 2.6.1.57, 2.6.1.9). Catalysed by aspartate aminotransferase: U769_21460; histidinol-phosphate aminotransferase: U769_09090, U769_12565, U769_23925; aromatic-amino-acid transaminase: U769_09185.
* Dimethylallyl diphosphate <=> tRNA containing 6-isopentenyladenosine. Dimethylallyl diphosphate + tRNA adenine <=> Diphosphate + tRNA containing 6-isopentenyladenosine (R01122, EC 2.5.1.75). Catalysed by tRNA dimethylallyltransferase: miaA (U769_27100).
* Dimethylallyl diphosphate <=> 1-Hydroxy-2-methyl-2-butenyl 4-diphosphate. Dimethylallyl diphosphate + 2 Oxidized ferredoxin + H2O <=> 1-Hydroxy-2-methyl-2-butenyl 4-diphosphate + 2 Reduced ferredoxin + 2 H+ (R08210, EC 1.17.7.4). Catalysed by 4-hydroxy-3-methylbut-2-en-1-yl diphosphate reductase: U769_24970.
* Menaquinone <=> Menaquinol. Menaquinone + H+ + NADH <=> Menaquinol + NAD+ (R02964, EC 1.6.5.2). Catalysed by NAD(P)H dehydrogenase (quinone): U769_19635, U769_21550, U769_27250; NAD(P)H dehydrogenase (quinone): U769_08790, U769_21040.
* (1R,6R)-1,4,5,5a,6,9-Hexahydrophenazine-1,6-dicarboxylate <=> (1R,10aS)-1,4,10,10a-Tetrahydrophenazine-1,6-dicarboxylate. (1R,6R)-1,4,5,5a,6,9-Hexahydrophenazine-1,6-dicarboxylate + Oxygen <=> (1R,10aS)-1,4,10,10a-Tetrahydrophenazine-1,6-dicarboxylate + Hydrogen peroxide (R11489, EC 1.10.3.16). Catalysed by dihydrophenazinedicarboxylate synthase: U769_03770, U769_16130.
* (1R,10aS)-1,4,10,10a-Tetrahydrophenazine-1,6-dicarboxylate <=> (5aS)-5,5a-Dihydrophenazine-1,6-dicarboxylate. (1R,10aS)-1,4,10,10a-Tetrahydrophenazine-1,6-dicarboxylate + Oxygen <=> (5aS)-5,5a-Dihydrophenazine-1,6-dicarboxylate + Hydrogen peroxide (R11490, EC 1.10.3.16). Catalysed by dihydrophenazinedicarboxylate synthase: U769_03770, U769_16130.
* Phenazine-1-carboxylate <=> 1-Hydroxyphenazine. Phenazine-1-carboxylate + NADH + Oxygen + H+ <=> 1-Hydroxyphenazine + NAD+ + CO2 + H2O (R11578, EC 1.14.13.218). Catalysed by 5-methylphenazine-1-carboxylate 1-monooxygenase: U769_03765.
* 2,3-Dihydroxybenzoate <=> Enterochelin. 6 ATP + 3 2,3-Dihydroxybenzoate + 3 L-Serine <=> Enterochelin + 6 AMP + 6 Diphosphate (R07644, EC 6.3.2.14). Catalysed by enterobactin synthetase component D / holo-[acyl-carrier protein] synthase: U769_19945.
* Isochorismate <=> Salicylate. Isochorismate <=> Salicylate + Pyruvate (R06602, EC 4.2.99.21). Catalysed by isochorismate pyruvate lyase: U769_03700.
* Phylloquinol <=> Phylloquinone. Phylloquinone + NADH + H+ <=> Phylloquinol + NAD+ (R03816, EC 1.6.5.2). Catalysed by NAD(P)H dehydrogenase (quinone): U769_19635, U769_21550, U769_27250; NAD(P)H dehydrogenase (quinone): U769_08790, U769_21040.
* Diacetyl <=> (S)-Acetoin. Diacetyl + NADH + H+ <=> (S)-Acetoin + NAD+ (R09078, EC 1.1.1.304). Catalysed by meso-butanediol dehydrogenase / (S,S)-butanediol dehydrogenase / diacetyl reductase: U769_04105.
* L-Valine <=> 3-Methyl-2-oxobutanoic acid. L-Valine + Pyruvate <=> 3-Methyl-2-oxobutanoic acid + L-Alanine (R01215, EC 2.6.1.66). Catalysed by alanine-synthesizing transaminase: U769_10815.
* L-Valine <=> 3-Methyl-2-oxobutanoic acid. L-Valine + H2O + NAD+ <=> 3-Methyl-2-oxobutanoic acid + Ammonia + NADH + H+ (R01434, EC 1.4.1.9). Catalysed by leucine dehydrogenase: U769_07700.
* L-Isoleucine <=> (S)-3-Methyl-2-oxopentanoic acid. L-Isoleucine + NAD+ + H2O <=> (S)-3-Methyl-2-oxopentanoic acid + Ammonia + NADH + H+ (R02196, EC 1.4.1.9). Catalysed by leucine dehydrogenase: U769_07700.
* 2-Oxoglutarate <=> Succinyl-CoA. 2-Oxoglutarate + CoA + NAD+ <=> Succinyl-CoA + CO2 + NADH + H+ (R08549, EC 1.2.1.105). Catalysed by 2-oxoglutarate dehydrogenase E1 component: U769_17815; dihydrolipoyl dehydrogenase: U769_13955, U769_17805, U769_26505; 2-oxoglutarate dehydrogenase E2 component (dihydrolipoamide succinyltransferase): U769_17810.
* L-Glutamate <=> 2-Oxoglutarate. 2 L-Glutamate + NADP+ <=> L-Glutamine + 2-Oxoglutarate + NADPH + H+ (R00114, EC 1.4.1.13). Catalysed by glutamate synthase (NADPH) large chain: gltB (U769_27555); glutamate synthase (NADPH) small chain: U769_27550.
* L-Glutamate <=> L-Glutamyl 5-phosphate. ATP + L-Glutamate <=> ADP + L-Glutamyl 5-phosphate (R00239, EC 2.7.2.11). Catalysed by glutamate 5-kinase: U769_25010.
* L-Glutamate <=> N-Acetyl-L-glutamate. Acetyl-CoA + L-Glutamate <=> CoA + N-Acetyl-L-glutamate (R00259, EC 2.3.1.1). Catalysed by glutamate N-acetyltransferase / amino-acid N-acetyltransferase: argJ (U769_23695); amino-acid N-acetyltransferase: U769_28665; N-acetylglutamate synthase: U769_24370.
* N-Acetyl-L-glutamate <=> N-Acetyl-L-glutamate 5-phosphate. ATP + N-Acetyl-L-glutamate <=> ADP + N-Acetyl-L-glutamate 5-phosphate (R02649, EC 2.7.2.8). Catalysed by acetylglutamate kinase: U769_29270.
* L-Glutamate + L-Aspartate 4-semialdehyde <=> 2-Oxoglutarate + L-2,4-Diaminobutanoate (R06977, EC 2.6.1.76). Catalysed by diaminobutyrate-2-oxoglutarate transaminase: U769_13170, U769_14175.
* Uroporphyrinogen I <=> Coproporphyrinogen I. Uroporphyrinogen I <=> Coproporphyrinogen I + 4 CO2 (R04972, EC 4.1.1.37). Catalysed by uroporphyrinogen decarboxylase: hemE.
* Protoporphyrin <=> Magnesium protoporphyrin. ATP + Protoporphyrin + Magnesium cation + H2O <=> ADP + Orthophosphate + Magnesium protoporphyrin + 2 H+ (R03877, EC 6.6.1.1). Catalysed by magnesium chelatase subunit I: U769_10230.
* Heme <=> Heme O. Heme + H2O + trans,trans-Farnesyl diphosphate <=> Heme O + Diphosphate (R07411, EC 2.5.1.141). Catalysed by heme o synthase: U769_00595, U769_19145.
* Heme O <=> Heme A. Heme O + H2O + 2 Acceptor <=> Heme A + 2 Reduced acceptor (R07412, EC 1.17.99.9). Catalysed by heme a synthase: U769_00590.
* Heme <=> Biliverdin-IX-delta. Heme + 3 Reduced acceptor + 3 Oxygen <=> Biliverdin-IX-delta + CO + Fe2+ + 3 Acceptor + 3 H2O (R11816, EC 1.14.99.58). Catalysed by heme oxygenase (biliverdin-IX-beta and delta-forming): U769_23030; heme oxygenase (biliverdin-IX-beta and delta-forming): U769_23625.
* 3-Phospho-D-glycerate <=> 3-Phospho-D-glyceroyl phosphate. ATP + 3-Phospho-D-glycerate <=> ADP + 3-Phospho-D-glyceroyl phosphate (R01512, EC 2.7.2.3). Catalysed by phosphoglycerate kinase: U769_02820.
* 3-Phospho-D-glycerate <=> 3-Phosphonooxypyruvate. 3-Phospho-D-glycerate + NAD+ <=> 3-Phosphonooxypyruvate + NADH + H+ (R01513, EC 1.1.1.95). Catalysed by D-3-phosphoglycerate dehydrogenase / 2-oxoglutarate reductase: U769_01625.
* Glycine <=> Hydrogen cyanide. Glycine + 2 Acceptor <=> Hydrogen cyanide + CO2 + 2 Reduced acceptor (R05704, EC 1.4.99.5). Catalysed by hydrogen cyanide synthase HcnA: U769_14365; hydrogen cyanide synthase HcnB: U769_14360; hydrogen cyanide synthase HcnC: U769_14355.
* L-Serine <=> Pyruvate. L-Serine <=> Pyruvate + Ammonia (R00220, EC 4.3.1.17, 4.3.1.19). Catalysed by L-serine dehydratase: U769_13010, U769_29575; threonine dehydratase: U769_01700, U769_19120, U769_21560.
* L-Serine <=> O-Phospho-L-serine. O-Phospho-L-serine + H2O <=> L-Serine + Orthophosphate (R00582, EC 3.1.3.3). Catalysed by phosphoserine phosphatase: U769_27175; phosphoserine / homoserine phosphotransferase: thrH.
* O-Phospho-L-serine <=> 3-Phosphonooxypyruvate. O-Phospho-L-serine + 2-Oxoglutarate <=> 3-Phosphonooxypyruvate + L-Glutamate (R04173, EC 2.6.1.52). Catalysed by phosphoserine aminotransferase: U769_09080.
* L-Serine <=> L-Cysteine. L-Serine + Hydrogen sulfide <=> L-Cysteine + H2O (R00891, EC 4.2.1.22). Catalysed by cystathionine beta-synthase: U769_02060.
* L-Serine <=> L-Cystathionine. L-Serine + L-Homocysteine <=> L-Cystathionine + H2O (R01290, EC 4.2.1.22). Catalysed by cystathionine beta-synthase: U769_02060.
* L-Cystathionine <=> L-Cysteine. L-Cystathionine + H2O <=> L-Cysteine + Ammonia + 2-Oxobutanoate (R01001, EC 4.4.1.1). Catalysed by cystathionine gamma-lyase: U769_02065.
* L-Homocysteine <=> L-Methionine. 5-Methyltetrahydrofolate + L-Homocysteine <=> Tetrahydrofolate + L-Methionine (R00946, EC 2.1.1.13). Catalysed by 5-methyltetrahydrofolate--homocysteine methyltransferase: metH (U769_16450).
* 2-(2'-Methylthio)ethylmalic acid <=> 3-(2'-Methylthio)ethylmalic acid (R08620, EC 4.2.1.170). Catalysed by 3-isopropylmalate/(R)-2-methylmalate dehydratase large subunit: U769_09295.
* 2-Oxo-5-methylthiopentanoic acid <=> Homomethionine. 2-Oxo-5-methylthiopentanoic acid + L-Amino acid <=> Homomethionine + 2-Oxo acid (R08622, EC 2.6.1.-). Catalysed by branched-chain amino acid aminotransferase: U769_27440.
* L-Homocysteine <=> L-Methionine. 5-Methyltetrahydropteroyltri-L-glutamate + L-Homocysteine <=> Tetrahydropteroyltri-L-glutamate + L-Methionine (R04405, EC 2.1.1.14). Catalysed by 5-methyltetrahydropteroyltriglutamate--homocysteine methyltransferase: U769_16005.
* D-Glycerate <=> 2-Phospho-D-glycerate. D-Glycerate + ATP <=> 2-Phospho-D-glycerate + ADP (R08572, EC 2.7.1.165). Catalysed by glycerate 2-kinase: U769_20535; glycerate 2-kinase: U769_18265.
* 2-Phospho-D-glycerate <=> Phosphoenolpyruvate. 2-Phospho-D-glycerate <=> Phosphoenolpyruvate + H2O (R00658, EC 4.2.1.11). Catalysed by enolase 1/2/3: eno (U769_06715).
* 2-Phospho-D-glycerate <=> 3-Phospho-D-glycerate (R01518, EC 5.4.2.12). Catalysed by 2,3-bisphosphoglycerate-independent phosphoglycerate mutase: U769_28015.
* Ammonia <=> Carbamoyl phosphate. ATP + Ammonia + HCO3- <=> ADP + Carbamoyl phosphate + H2O (R00150, EC 2.7.2.2). Catalysed by carbamate kinase: U769_28505.
* Ammonia <=> L-Glutamine. L-Glutamine + H2O <=> L-Glutamate + Ammonia (R00256, EC 3.5.1.2, 3.5.1.38, 6.3.5.5). Catalysed by glutaminase: U769_17555; carbamoyl-phosphate synthase large subunit: carB; carbamoyl-phosphate synthase small subunit: U769_26130; glutamin-(asparagin-)ase: U769_19065.
* L-Proline <=> (S)-1-Pyrroline-5-carboxylate. L-Proline + NAD+ <=> (S)-1-Pyrroline-5-carboxylate + NADH + H+ (R01248, EC 1.5.1.2). Catalysed by pyrroline-5-carboxylate reductase: U769_02030.
* L-Proline <=> (S)-1-Pyrroline-5-carboxylate. L-Proline + NADP+ <=> (S)-1-Pyrroline-5-carboxylate + NADPH + H+ (R01251, EC 1.5.1.2). Catalysed by pyrroline-5-carboxylate reductase: U769_02030.
* L-Proline <=> (S)-1-Pyrroline-5-carboxylate. L-Proline + Quinone <=> (S)-1-Pyrroline-5-carboxylate + Hydroquinone (R01253, EC 1.5.5.2). Catalysed by RHH-type transcriptional regulator, proline utilization regulon repressor / proline dehydrogenase / delta 1-pyrroline-5-carboxylate dehydrogenase: U769_22255.
* ATP + Glycerol <=> ADP + sn-Glycerol 3-phosphate (R00847, EC 2.7.1.30). Catalysed by glycerol kinase: glpK (U769_06980), U769_06995, U769_18325.
* Links D-Glyceraldehyde and D-Glycerate. D-Glyceraldehyde + NAD+ + H2O <=> D-Glycerate + NADH + H+ (R01752, EC 1.2.1.3). Catalysed by aldehyde dehydrogenase (NAD+): U769_26860.
* Links Triacylglycerol and 1,2-Diacyl-sn-glycerol. Triacylglycerol + H2O <=> 1,2-Diacyl-sn-glycerol + Fatty acid (R02250, EC 3.1.1.3). Catalysed by triacylglycerol lipase: U769_10640, U769_26420.
* CDP-diacylglycerol <=> Phosphatidylserine. CDP-diacylglycerol + L-Serine <=> CMP + Phosphatidylserine (R01800, EC 2.7.8.8). Catalysed by CDP-diacylglycerol---serine O-phosphatidyltransferase: U769_25785.
